Generated by homology with MetaCyc database (JunGeng/Microbiota-D3): purine ribonucleosides degradation
Organism: Streptococcus gallolyticus subsp. gallolyticus DSM 16831
6 reactions and 4 genes.

1. guanosine phosphorylase, EC 2.4.2.15, 2.4.2.1
   guanosine + phosphate <=> guanine + alpha-D-ribose-1-phosphate  (system)
   Genes: WP_012961868.1 or WP_077496722.1

2. inosine phosphorylase, EC 2.4.2.1
   inosine + phosphate <=> hypoxanthine + alpha-D-ribose-1-phosphate  (system)
   Genes: WP_012961868.1 or WP_077496722.1
   Evidence: PMID 11337031

3. adenosine phosphorylase, EC 2.4.2.1
   adenosine + phosphate <=> adenine + alpha-D-ribose-1-phosphate  (system)
   Genes: WP_077496722.1

4. phosphodeoxyribomutase;alpha-D-ribose 1,5-phosphomutase, EC 5.4.2.7
   alpha-D-ribose-1-phosphate <=> ribose-5-phosphate  (system)
   Genes: FOC63_RS08980 [WP_009854052.1]

5. adenosine deaminase, EC 3.5.4.4
   adenosine + H+ + H2O => ammonium + inosine  (system)
   Genes: WP_077497337.1

6. xanthosine phosphorylase;purine nucleoside phosphorylase, EC 2.4.2.1
   phosphate + xanthosine => alpha-D-ribose-1-phosphate + xanthine  (system)
   Genes: WP_012961868.1
   Evidence: PMID 11337031, 12180982

Genes: WP_012961868.1, WP_077496722.1, WP_077497337.1, FOC63_RS08980